iEhel (maureencarey/paradigm): Glutathione metabolism
Organism: an organism or community that the file does not name
3 reactions.
The model file names no subsystems; reactions are grouped by the subsystem or pathway that their identifiers have in BiGG, VMH, KEGG or MetaCyc, so a group may be only a fragment of its pathway.

1. Glutathione peridoxase, EC 1.11.1.9
   2 Reduced glutathione + Hydrogen peroxide → Oxidized glutathione + 2 H2O  (cytoplasm)

2. Glutathione hydralase (periplasmic), EC 3.4.19.13
   Reduced glutathione + H2O → Cys Gly + L-Glutamate  (cytoplasm)

3. Glutathione peroxidase, EC 1.11.1.9
   2 Reduced glutathione + Hydrogen peroxide → Oxidized glutathione + 2 H2O  (extracellular)